Valine, leucine and isoleucine degradation in Nitratidesulfovibrio vulgaris RCH1
Subsystem of Desulfovibrio_3 (cgj-tang/MAMBO_MCMC_run), a genome-scale metabolic model of Nitratidesulfovibrio vulgaris RCH1. It holds 3 reactions and 1 gene.
The model file names no subsystems; reactions are grouped by the subsystem or pathway that their identifiers have in BiGG, VMH, KEGG or MetaCyc, so a group may be only a fragment of its pathway.

1. L-Isoleucine:2-oxoglutarate aminotransferase (rxn01575_c0), EC 2.6.1.42
   2-Oxoglutarate + L-Isoleucine ⇌ L-Glutamate + 3MOP  (cytosol_0)
   Genes: fig|573059.4.peg.3132

2. L-Valine:2-oxoglutarate aminotransferase (rxn00903_c0), EC 2.6.1.42, 2.6.1.6
   2-Oxoglutarate + L-Valine ⇌ L-Glutamate + 3-Methyl-2-oxobutanoate  (cytosol_0)
   Genes: fig|573059.4.peg.3132

3. L-Leucine:2-oxoglutarate aminotransferase (rxn00806_c0), EC 2.6.1.42, 2.6.1.6, 2.6.1.67
   2-Oxoglutarate + L-Leucine ⇌ L-Glutamate + 4MOP  (cytosol_0)
   Genes: fig|573059.4.peg.3132